Reactions with no subsystem in Clostridium perfringens ATCC 13124
Subsystem of EMBL GEMs Clostridium perfringens ATCC 13124, a genome-scale metabolic model of Clostridium perfringens ATCC 13124. It holds 14 reactions and 13 genes.

- NAD+ + 1-Propanol ⇌ H+ + NADH + Propanal in the cytosol. Alcohol dehydrogenase (propanol) (EC 1.1.1.202), encoded by WP_011590197.1.
- NADP+ + Butanol → Butanal + H+ + NADPH in the cytosol. Alcohol dehydrogenase (butanol) NADP depnedent (EC 1.1.1, 1.1.1.-, 1.1.1.1), encoded by WP_011590716.1.
- 4-Carboxymuconolactone → CO2 + H+ + 5-Oxo-4,5-dihydrofuran-2-acetate in the cytosol. 4 carboxymuconolactone decarboxylase (EC 4.1.1.44), no gene assigned.
- L-Cysteine + H+ + NADPH → L-Alanine + Hydrogen sulfide + NADP+ in the cytosol. Cysteine lyase (nadph), encoded by WP_011591192.1.
- 0.000215957 10-Formyltetrahydrofolate + 0.497466 L-Alanine + 0.000215957 S-Adenosyl-L-methionine + 0.286451 L-Arginine + 0.233442 L-Asparagine + 0.233442 L-Aspartate + 52.4155 ATP + 0.00504062 Calcium + 0.00504062 Chloride + 0.000557809 CoA + 9.68419e-05 Co2+ + 0.129292 CTP + 0.000686609 Cu2+ + 0.0886878 L-Cysteine + 0.0253397 DATP + 0.0261638 DCTP + 0.0261638 DGTP + 0.0253397 DTTP + 0.000215957 FAD + 0.00650293 Fe2+ + 0.00756142 Fe3+ + 0.254849 L-Glutamine + 0.254849 L-Glutamate + 0.59329 Glycine + 0.208303 GTP + 47.0666 H2O + 0.0917461 L-Histidine + 0.281354 L-Isoleucine + 0.189029 Potassium + 0.436303 L-Leucine + 0.332324 L-Lysine + 0.148832 L-Methionine + 0.00840103 Magnesium + 0.000215957 5,10-Methylenetetrahydrofolate + 0.000669178 Mn2+ + 9.68419e-05 Menaquinol 8 + 0.00177318 NAD+ + 0.000432883 NADP+ + 0.179414 L-Phenylalanine + 0.214074 L-Proline + 0.000215957 Pyridoxal 5'-phosphate + 0.000215957 Riboflavin + 0.208977 L-Serine + 0.004201 Sulfate + 0.000215957 5,6,7,8-Tetrahydrofolate + 0.000215957 Thiamine diphosphate + 0.245675 L-Threonine + 0.0550478 L-Tryptophan + 0.133541 L-Tyrosine + 0.0968419 Undecaprenyl-diphospho-N-acetylmuramoyl-(N-acetylglucosamine)-L-ala-D-glu-meso-2,6-diaminopimeloyl-D-ala-D-ala + 0.139553 UTP + 0.409798 L-Valine + 0.000330231 Zinc → 52.2462 ADP + 52.2462 H+ + 52.242 Phosphate + 0.749462 Diphosphate in the cytosol. Biomass reaction, no gene assigned.
- (S)-3-Hydroxydodecanoyl-CoA ⇌ H2O + Trans Dodec 2 enoyl CoA in the cytosol. 3 hydroxyacyl CoA dehydratase  3 hydroxydodecanoyl CoA, encoded by I6G60_RS03695.
- Oxidized glutathione + 2 H2O ⇌ 2 Reduced glutathione + Hydrogen peroxide in the extracellular space. Glutathione peroxidase, encoded by WP_011590429.1.
- Acetoacetyl-CoA + H+ + NADH ⇌ NAD+ + S 3 Hydroxybutyryl CoA in the cytosol. 3 hydroxyacyl CoA dehydrogenase  acetoacetyl CoA, encoded by I6G60_RS03715.
- S 3 Hydroxybutyryl CoA ⇌ Crotonoyl-CoA + H2O in the cytosol. 3 hydroxyacyl CoA dehydratase  3 hydroxybutanoyl CoA, encoded by I6G60_RS03695.
- H+ + NADH + O2 → Hydrogen peroxide + NAD+ in the cytosol. NADH oxidase (EC 1.6.3.3), encoded by I6G60_RS02245 and I6G60_RS02240.
- 2 S-Adenosyl-L-methionine + Coproporphyrinogen III + 2 NADPH + 2 Ferredoxin (oxidized form 4:2) → 2 CO2 + 2 5'-Deoxyadenosine + 2 H+ + 2 L-Methionine + 2 NADP+ + Protoporphyrinogen IX + 2 Ferredoxin (reduced form 4:2) in the cytosol. Oxygen Independent coproporphyrinogen-III oxidase, encoded by hemW.
- H+ + NADH + 2 NADP+ + Ferredoxin (reduced form 4:2) → NAD+ + 2 NADPH + Ferredoxin (oxidized form 4:2) in the cytosol. Ferredoxin : nadp reductase, encoded by WP_003456576.1.
- CoA + Pyruvate + Ferredoxin (oxidized form 4:2) ⇌ Acetyl-CoA + CO2 + H+ + Ferredoxin (reduced form 4:2) in the cytosol. Pyruvate synthase, encoded by nifJ.
- 8 H+ + Sulfite + 3 Ferredoxin (reduced form 4:2) → 3 H2O + Hydrogen sulfide + 3 Ferredoxin (oxidized form 4:2) in the cytosol. Sulfite reductase (ferredoxin dependent), encoded by WP_011590881.1 and WP_011590882.1.